One subsystem of Methylocystis_parvus (xinlia/BuildGEM), a genome-scale metabolic model of Methylocystis parvus: 3 reactions and 2 genes.
The model file names no subsystems; reactions are grouped by the subsystem or pathway that their identifiers have in BiGG, VMH, KEGG or MetaCyc, so a group may be only a fragment of its pathway.

1. Geranylgeranyl diphosphate geranylgeranyl diphosphate geranylgeranyltransferase, EC 2.5.1.32, 2.5.1.99
   2 Geranylgeranyl diphosphate -> PPi + H+ + Prephytoene diphosphate  (cytosol_0)
   Genes: 6666666.378008.peg.1388 or 6666666.378008.peg.2230 or 6666666.378008.peg.1388 or 6666666.378008.peg.2230

2. prephytoene diphosphate geranylgeranyl diphosphate geranylgeranyltransferase, EC 2.5.1.32
   Prephytoene diphosphate -> PPi + H+ + 15-cis-Phytoene  (cytosol_0)
   Genes: 6666666.378008.peg.1388 or 6666666.378008.peg.2230 or 6666666.378008.peg.1388 or 6666666.378008.peg.2230

3. prephytoene diphosphate geranylgeranyl diphosphate geranylgeranyltransferase, EC 2.5.1.32
   Prephytoene diphosphate -> PPi + H+ + Phytoene  (cytosol_0)
   Genes: 6666666.378008.peg.1388 or 6666666.378008.peg.2230 or 6666666.378008.peg.1388 or 6666666.378008.peg.2230

Genes: 6666666.378008.peg.1388, 6666666.378008.peg.2230

Subsystem: Carotenoid biosynthesis